One subsystem of AGORA2 Acinetobacter baumannii ABNIH25, a genome-scale metabolic model of Acinetobacter baumannii ABNIH25, version 2.01: 6 reactions and 2 genes.

1. Chloramphenicol Microbiota nitroreduction
   Chloramphenicol + H+ + NADPH ⇌ H2O + NADP+ + Nitrosochloramphenicol  (cytosol)
   Genes: 1224165.3.1835.peg or 1224165.3.566.peg

2. Cytochrome Cbb3 oxidase (Ubiquinol), periplasmatic
   4 H+ [cytosol] + 0.5 O2 [cytosol] + Ubiquinol-8 [cytosol] → H2O [cytosol] + 4 H+ [periplasm] + Ubiquinone-8 [cytosol]

3. Clonazepam Microbiota nitroreduction
   Clonazepam + 3 H+ + 3 NADPH ⇌ 7-Aminoclonazepam + 2 H2O + 3 NADP+  (cytosol)
   Genes: 1224165.3.1835.peg or 1224165.3.566.peg

4. H+/K+ Gastric/Non-Gastric P-ATPase And ABC ATPase, periplasmatic, EC 3.6.3.10, 3.6.3.12
   ATP [cytosol] + H2O [cytosol] + potassium [periplasm] → ADP [cytosol] + H+ [periplasm] + potassium [cytosol] + phosphate [cytosol]

5. Nitrazepam Microbiota nitroreduction
   3 H+ + 3 NADPH + Nitrazepam, Benzalin, Neozepam ⇌ 7-Amino Nitrozepam + 2 H2O + 3 NADP+  (cytosol)
   Genes: 1224165.3.1835.peg or 1224165.3.566.peg

6. NAD(P) transhydrogenase, periplasmatic, EC 1.6.1.1
   2 H+ [periplasm] + NADH [cytosol] + NADP+ [cytosol] → 2 H+ [cytosol] + NAD+ [cytosol] + NADPH [cytosol]

Genes: 1224165.3.1835.peg, 1224165.3.566.peg

Subsystem: Drug metabolism